KBase model GCF_001606005.1: Amino sugar and nucleotide sugar metabolism
Organism: Brevibacterium linens
12 reactions and 13 genes.
The model file names no subsystems; reactions are grouped by the subsystem or pathway that their identifiers have in BiGG, VMH, KEGG or MetaCyc, so a group may be only a fragment of its pathway.

reaction | equation | compartment | EC | gene rule | PMID
N-Acetyl-D-glucosamine-6-phosphate amidohydrolase | H2O + N-Acetyl-D-glucosamine 6-phosphate <-> Acetate + D-Glucosamine phosphate | cytosol | 3.5.1.25 | A2T55_RS16825 and A2T55_RS14795 | -
D-glucosamine-6-phosphate aminohydrolase (ketol isomerizing) | H2O + D-Glucosamine phosphate -> NH3 + D-fructose-6-phosphate | cytosol | 3.5.99.6 | A2T55_RS03250 | -
D-Glucosamine 1-phosphate 1,6-phosphomutase | D-Glucosamine1-phosphate <-> D-Glucosamine phosphate | cytosol | 5.4.2.10 | A2T55_RS13290 | -
phosphoenolpyruvate:N-acetyl-D-mannosamine C-(1-carboxyvinyl)transferase (phosphate-hydrolysing, 2-carboxy-2-oxoethyl-forming) | H2O + Phosphoenolpyruvate + N-Acetyl-D-mannosamine -> Phosphate + Neu5Ac | cytosol | 2.5.1.56, 4.1.3.19 | A2T55_RS13610 | -
ATP:N-acyl-D-mannosamine 6-phosphotransferase | ATP + N-Acetyl-D-mannosamine <-> ADP + H+ + N-Acetylmannosamine 6-phosphate | cytosol | 2.7.1.60 | A2T55_RS03260 | -
N-Acetyl-D-glucosamine 6-phosphate 2-epimerase | N-Acetyl-D-glucosamine 6-phosphate <-> N-Acetylmannosamine 6-phosphate | cytosol | 5.1.3.9 | A2T55_RS03255 | -
UDP-N-acetylmuramate:NADP+ oxidoreductase | NADP + UDP-MurNAc <-> NADPH + H+ + UDP-N-acetylglucosamine enolpyruvate | cytosol | 1.1.1.158, 1.3.1.98 | A2T55_RS05760 | -
Phosphoenolpyruvate:UDP-N-acetyl-D-glucosamine 1-carboxyvinyl-transferase | UDP-N-acetylglucosamine + Phosphoenolpyruvate <-> Phosphate + UDP-N-acetylglucosamine enolpyruvate | cytosol | 2.5.1.7 | A2T55_RS08235 and A2T55_RS12045 | -
chitobiose N-acetylglucosaminohydrolase | H2O + Chitobiose -> 2 N-Acetyl-D-glucosamine | cytosol | 3.2.1.52 | A2T55_RS13130 | -
Acetyl-CoA:D-glucosamine-1-phosphate N-acetyltransferase | Acetyl-CoA + D-Glucosamine1-phosphate -> CoA + H+ + N-Acetyl-D-glucosamine1-phosphate | cytosol | 2.3.1.157 | A2T55_RS06325 | -
UTP:N-acetyl-alpha-D-glucosamine-1-phosphate uridylyltransferase | UTP + N-Acetyl-D-glucosamine1-phosphate <-> PPi + UDP-N-acetylglucosamine | cytosol | 2.7.7.23 | A2T55_RS06325 | -
UDP-N-acetyl-D-glucosamine 4-epimerase | UDP-N-acetylglucosamine <-> UDP-N-acetyl-D-galactosamine | cytosol | 5.1.3.2, 5.1.3.7 | A2T55_RS13720 | -